One subsystem of Model Exported from COBRA Toolbox (hongzhonglu/yeast_GEM_multi_omics_analysis), a genome-scale metabolic model of Saccharomyces cerevisiae S288C: 206 reactions and 25 genes (part 2 of 2).

- phosphatidate (1-18:1, 2-18:1) + H+ + ATP <=> ADP + 1,2-diacylglycerol 3-diphosphate (1-18:1, 2-18:1) in the cytoplasm. PA kinase (1-18:1, 2-18:1), Golgi membrane, no gene assigned. model.S(1640,2941) curated (PR #222)
- Acyl-CoA + 1-acyl-sn-glycerol 3-phosphate <=> CoA + 1,2-diacyl-sn-glycerol 3-phosphate in the cytoplasm. acyl-CoA:sn-glycerol-3-phosphate 1-O-acyltransferase, encoded by ICT1 [YLR099C] or LOA1 [YPR139C]. added after new annotation (PR #142)
- H2O + glycerol 2-phosphate(2-) => glycerol + phosphate in the cytoplasm. Glycerol-2-phosphate phosphohydrolase, no gene assigned.
- H2O + glycerol 1-phosphate => glycerol + phosphate in the cytoplasm. glycerol-1-phosphate phosphohydrolase, encoded by GPP1 [YIL053W] or GPP2 [YER062C]. added after the Biolog update (PR #149); glycerol 1-phosphate_P Source
- phosphatidate (1-16:0, 2-16:1) + H2O => phosphate + diglyceride (1-16:0, 2-16:1) + 2 H+ in the cytoplasm. PA phosphatase (1-16:0, 2-16:1), vacuolar membrane, encoded by DPP1 [YDR284C]. model.S(1658,1044) curated (PR #222)
- H2O + phosphatidate (1-16:0, 2-18:1) => phosphate + diglyceride (1-16:0, 2-18:1) + 2 H+ in the cytoplasm. PA phosphatase (1-16:0, 2-18:1), vacuolar membrane, encoded by DPP1 [YDR284C]. model.S(1658,1045) curated (PR #222)
- H2O + phosphatidate (1-16:1, 2-16:1) => phosphate + diglyceride (1-16:1, 2-16:1) + 2 H+ in the cytoplasm. PA phosphatase (1-16:1, 2-16:1), vacuolar membrane, encoded by DPP1 [YDR284C]. model.S(1658,1046) curated (PR #222)
- H2O + phosphatidate (1-16:1, 2-18:1) => phosphate + diglyceride (1-16:1, 2-18:1) + 2 H+ in the cytoplasm. PA phosphatase (1-16:1, 2-18:1), vacuolar membrane, encoded by DPP1 [YDR284C]. model.S(1658,1047) curated (PR #222)
- H2O + phosphatidate (1-18:0, 2-16:1) => phosphate + diglyceride (1-18:0, 2-16:1) + 2 H+ in the cytoplasm. PA phosphatase (1-18:0, 2-16:1), vacuolar membrane, encoded by DPP1 [YDR284C]. model.S(1658,1048) curated (PR #222)
- H2O + phosphatidate (1-18:0, 2-18:1) => phosphate + diglyceride (1-18:0, 2-18:1) + 2 H+ in the cytoplasm. PA phosphatase (1-18:0, 2-18:1), vacuolar membrane, encoded by DPP1 [YDR284C]. model.S(1658,1049) curated (PR #222)
- H2O + phosphatidate (1-18:1, 2-16:1) => phosphate + diglyceride (1-18:1, 2-16:1) + 2 H+ in the cytoplasm. PA phosphatase (1-18:1, 2-16:1), vacuolar membrane, encoded by DPP1 [YDR284C]. model.S(1658,1050) curated (PR #222)
- H2O + phosphatidate (1-18:1, 2-18:1) => phosphate + diglyceride (1-18:1, 2-18:1) + 2 H+ in the cytoplasm. PA phosphatase (1-18:1, 2-18:1), vacuolar membrane, encoded by DPP1 [YDR284C]. model.S(1658,1051) curated (PR #222)
- palmitoyl-CoA + diglyceride (1-16:0, 2-16:1) => CoA + triglyceride (1-16:0, 2-16:1, 3-16:0) in the cytoplasm. diacylglycerol acyltransferase (1-16:0, 2-16:1, 3-16:0), lipid particle, encoded by DGA1 [YOR245C].
- triglyceride (1-16:0, 2-16:1, 3-16:0) + H2O => H+ + palmitate + diglyceride (1-16:0, 2-16:1) in the cytoplasm. TAG lipase (1-16:0, 2-16:1, 3-16:0), lipid particle, encoded by LDH1 [YBR204C] or TGL4 [YKR089C] or TGL3 [YMR313C] or TGL5 [YOR081C] or ATG15 [YCR068W].
- palmitoleoyl-CoA(4-) + diglyceride (1-16:0, 2-16:1) => CoA + triglyceride (1-16:0, 2-16:1, 3-16:1) in the cytoplasm. diacylglycerol acyltransferase (1-16:0, 2-16:1, 3-16:1), lipid particle, encoded by DGA1 [YOR245C].
- triglyceride (1-16:0, 2-16:1, 3-16:1) + H2O => H+ + palmitoleate + diglyceride (1-16:0, 2-16:1) in the cytoplasm. TAG lipase (1-16:0, 2-16:1, 3-16:1), lipid particle, encoded by LDH1 [YBR204C] or TGL4 [YKR089C] or TGL3 [YMR313C] or TGL5 [YOR081C].
- stearoyl-CoA + diglyceride (1-16:0, 2-16:1) => CoA + triglyceride (1-16:0, 2-16:1, 3-18:0) in the cytoplasm. diacylglycerol acyltransferase (1-16:0, 2-16:1, 3-18:0), lipid particle, encoded by DGA1 [YOR245C].
- triglyceride (1-16:0, 2-16:1, 3-18:0) + H2O => H+ + stearate + diglyceride (1-16:0, 2-16:1) in the cytoplasm. TAG lipase (1-16:0, 2-16:1, 3-18:0), lipid particle, encoded by LDH1 [YBR204C] or TGL4 [YKR089C] or TGL3 [YMR313C] or TGL5 [YOR081C].
- oleoyl-CoA + diglyceride (1-16:0, 2-16:1) => CoA + triglyceride (1-16:0, 2-16:1, 3-18:1) in the cytoplasm. diacylglycerol acyltransferase (1-16:0, 2-16:1, 3-18:1), lipid particle, encoded by DGA1 [YOR245C].
- triglyceride (1-16:0, 2-16:1, 3-18:1) + H2O => H+ + oleate + diglyceride (1-16:0, 2-16:1) in the cytoplasm. TAG lipase (1-16:0, 2-16:1, 3-18:1), lipid particle, encoded by LDH1 [YBR204C] or TGL4 [YKR089C] or TGL3 [YMR313C] or TGL5 [YOR081C].
- diglyceride (1-16:0, 2-16:1) + H2O => H+ + palmitoleate + 1-monoglyceride (16:0) in the cytoplasm. DAG lipase (1-16:0, 2-16:1), lipid particle, encoded by TGL3 [YMR313C].
- H2O + 1-monoglyceride (16:0) => H+ + palmitate + glycerol in the cytoplasm. MAG lipase (1-16:0), lipid particle, encoded by YJU3 [YKL094W].
- palmitoyl-CoA + diglyceride (1-16:0, 2-18:1) => CoA + triglyceride (1-16:0, 2-18:1, 3-16:0) in the cytoplasm. diacylglycerol acyltransferase (1-16:0, 2-18:1, 3-16:0), lipid particle, encoded by DGA1 [YOR245C].
- triglyceride (1-16:0, 2-18:1, 3-16:0) + H2O => H+ + palmitate + diglyceride (1-16:0, 2-18:1) in the cytoplasm. TAG lipase (1-16:0, 2-18:1, 3-16:0), lipid particle, encoded by LDH1 [YBR204C] or TGL4 [YKR089C] or TGL3 [YMR313C] or TGL5 [YOR081C].
- palmitoleoyl-CoA(4-) + diglyceride (1-16:0, 2-18:1) => CoA + triglyceride (1-16:0, 2-18:1, 3-16:1) in the cytoplasm. diacylglycerol acyltransferase (1-16:0, 2-18:1, 3-16:1), lipid particle, encoded by DGA1 [YOR245C].
- triglyceride (1-16:0, 2-18:1, 3-16:1) + H2O => H+ + palmitoleate + diglyceride (1-16:0, 2-18:1) in the cytoplasm. TAG lipase (1-16:0, 2-18:1, 3-16:1), lipid particle, encoded by LDH1 [YBR204C] or TGL4 [YKR089C] or TGL3 [YMR313C] or TGL5 [YOR081C].
- stearoyl-CoA + diglyceride (1-16:0, 2-18:1) => CoA + triglyceride (1-16:0, 2-18:1, 3-18:0) in the cytoplasm. diacylglycerol acyltransferase (1-16:0, 2-18:1, 3-18:0), lipid particle, encoded by DGA1 [YOR245C].
- triglyceride (1-16:0, 2-18:1, 3-18:0) + H2O => H+ + stearate + diglyceride (1-16:0, 2-18:1) in the cytoplasm. TAG lipase (1-16:0, 2-18:1, 3-18:0), lipid particle, encoded by LDH1 [YBR204C] or TGL4 [YKR089C] or TGL3 [YMR313C] or TGL5 [YOR081C].
- oleoyl-CoA + diglyceride (1-16:0, 2-18:1) => CoA + triglyceride (1-16:0, 2-18:1, 3-18:1) in the cytoplasm. diacylglycerol acyltransferase (1-16:0, 2-18:1, 3-18:1), lipid particle, encoded by DGA1 [YOR245C].
- triglyceride (1-16:0, 2-18:1, 3-18:1) + H2O => H+ + oleate + diglyceride (1-16:0, 2-18:1) in the cytoplasm. TAG lipase (1-16:0, 2-18:1, 3-18:1), lipid particle, encoded by LDH1 [YBR204C] or TGL4 [YKR089C] or TGL3 [YMR313C] or TGL5 [YOR081C].
- diglyceride (1-16:0, 2-18:1) + H2O => H+ + oleate + 1-monoglyceride (16:0) in the cytoplasm. DAG lipase (1-16:0, 2-18:1), lipid particle, encoded by TGL3 [YMR313C].
- palmitoyl-CoA + diglyceride (1-16:1, 2-16:1) => CoA + triglyceride (1-16:1, 2-16:1, 3-16:0) in the cytoplasm. diacylglycerol acyltransferase (1-16:1, 2-16:1, 3-16:0), lipid particle, encoded by DGA1 [YOR245C].
- triglyceride (1-16:1, 2-16:1, 3-16:0) + H2O => H+ + palmitate + diglyceride (1-16:1, 2-16:1) in the cytoplasm. TAG lipase (1-16:1, 2-16:1, 3-16:0), lipid particle, encoded by LDH1 [YBR204C] or TGL4 [YKR089C] or TGL3 [YMR313C] or TGL5 [YOR081C].
- palmitoleoyl-CoA(4-) + diglyceride (1-16:1, 2-16:1) => CoA + triglyceride (1-16:1, 2-16:1, 3-16:1) in the cytoplasm. diacylglycerol acyltransferase (1-16:1, 2-16:1, 3-16:1), lipid particle, encoded by DGA1 [YOR245C].
- triglyceride (1-16:1, 2-16:1, 3-16:1) + H2O => H+ + palmitoleate + diglyceride (1-16:1, 2-16:1) in the cytoplasm. TAG lipase (1-16:1, 2-16:1, 3-16:1), lipid particle, encoded by LDH1 [YBR204C] or TGL4 [YKR089C] or TGL3 [YMR313C] or TGL5 [YOR081C].
- stearoyl-CoA + diglyceride (1-16:1, 2-16:1) => CoA + triglyceride (1-16:1, 2-16:1, 3-18:0) in the cytoplasm. diacylglycerol acyltransferase (1-16:1, 2-16:1, 3-18:0), lipid particle, encoded by DGA1 [YOR245C].
- triglyceride (1-16:1, 2-16:1, 3-18:0) + H2O => H+ + stearate + diglyceride (1-16:1, 2-16:1) in the cytoplasm. TAG lipase (1-16:1, 2-16:1, 3-18:0), lipid particle, encoded by LDH1 [YBR204C] or TGL4 [YKR089C] or TGL3 [YMR313C] or TGL5 [YOR081C].
- oleoyl-CoA + diglyceride (1-16:1, 2-16:1) => CoA + triglyceride (1-16:1, 2-16:1, 3-18:1) in the cytoplasm. diacylglycerol acyltransferase (1-16:1, 2-16:1, 3-18:1), lipid particle, encoded by DGA1 [YOR245C].
- triglyceride (1-16:1, 2-16:1, 3-18:1) + H2O => H+ + oleate + diglyceride (1-16:1, 2-16:1) in the cytoplasm. TAG lipase (1-16:1, 2-16:1, 3-18:1), lipid particle, encoded by LDH1 [YBR204C] or TGL4 [YKR089C] or TGL3 [YMR313C] or TGL5 [YOR081C].
- diglyceride (1-16:1, 2-16:1) + H2O => H+ + palmitoleate + 1-monoglyceride (16:1) in the cytoplasm. DAG lipase (1-16:1, 2-16:1), lipid particle, encoded by ATG15 [YCR068W] or TGL3 [YMR313C].
- H2O + 1-monoglyceride (16:1) => H+ + palmitoleate + glycerol in the cytoplasm. MAG lipase (1-16:1), lipid particle, encoded by YJU3 [YKL094W].
- palmitoyl-CoA + diglyceride (1-16:1, 2-18:1) => CoA + triglyceride (1-16:1, 2-18:1, 3-16:0) in the cytoplasm. diacylglycerol acyltransferase (1-16:1, 2-18:1, 3-16:0), lipid particle, encoded by DGA1 [YOR245C].
- triglyceride (1-16:1, 2-18:1, 3-16:0) + H2O => H+ + palmitate + diglyceride (1-16:1, 2-18:1) in the cytoplasm. TAG lipase (1-16:1, 2-18:1, 3-16:0), lipid particle, encoded by LDH1 [YBR204C] or TGL4 [YKR089C] or TGL3 [YMR313C] or TGL5 [YOR081C].
- palmitoleoyl-CoA(4-) + diglyceride (1-16:1, 2-18:1) => CoA + triglyceride (1-16:1, 2-18:1, 3-16:1) in the cytoplasm. diacylglycerol acyltransferase (1-16:1, 2-18:1, 3-16:1), lipid particle, encoded by DGA1 [YOR245C].
- triglyceride (1-16:1, 2-18:1, 3-16:1) + H2O => H+ + palmitoleate + diglyceride (1-16:1, 2-18:1) in the cytoplasm. TAG lipase (1-16:1, 2-18:1, 3-16:1), lipid particle, encoded by LDH1 [YBR204C] or TGL4 [YKR089C] or TGL3 [YMR313C] or TGL5 [YOR081C].
- stearoyl-CoA + diglyceride (1-16:1, 2-18:1) => CoA + triglyceride (1-16:1, 2-18:1, 3-18:0) in the cytoplasm. diacylglycerol acyltransferase (1-16:1, 2-18:1, 3-18:0), lipid particle, encoded by DGA1 [YOR245C].
- triglyceride (1-16:1, 2-18:1, 3-18:0) + H2O => H+ + stearate + diglyceride (1-16:1, 2-18:1) in the cytoplasm. TAG lipase (1-16:1, 2-18:1, 3-18:0), lipid particle, encoded by LDH1 [YBR204C] or TGL4 [YKR089C] or TGL3 [YMR313C] or TGL5 [YOR081C].
- oleoyl-CoA + diglyceride (1-16:1, 2-18:1) => CoA + triglyceride (1-16:1, 2-18:1, 3-18:1) in the cytoplasm. diacylglycerol acyltransferase (1-16:1, 2-18:1, 3-18:1), lipid particle, encoded by DGA1 [YOR245C].
- triglyceride (1-16:1, 2-18:1, 3-18:1) + H2O => H+ + oleate + diglyceride (1-16:1, 2-18:1) in the cytoplasm. TAG lipase (1-16:1, 2-18:1, 3-18:1), lipid particle, encoded by LDH1 [YBR204C] or TGL4 [YKR089C] or TGL3 [YMR313C] or TGL5 [YOR081C].
- diglyceride (1-16:1, 2-18:1) + H2O => H+ + oleate + 1-monoglyceride (16:1) in the cytoplasm. DAG lipase (1-16:1, 2-18:1), lipid particle, encoded by TGL3 [YMR313C].
- palmitoyl-CoA + diglyceride (1-18:0, 2-16:1) => CoA + triglyceride (1-18:0, 2-16:1, 3-16:0) in the cytoplasm. diacylglycerol acyltransferase (1-18:0, 2-16:1, 3-16:0), lipid particle, encoded by DGA1 [YOR245C].
- triglyceride (1-18:0, 2-16:1, 3-16:0) + H2O => H+ + palmitate + diglyceride (1-18:0, 2-16:1) in the cytoplasm. TAG lipase (1-18:0, 2-16:1, 3-16:0), lipid particle, encoded by LDH1 [YBR204C] or TGL4 [YKR089C] or TGL3 [YMR313C] or TGL5 [YOR081C].
- palmitoleoyl-CoA(4-) + diglyceride (1-18:0, 2-16:1) => CoA + triglyceride (1-18:0, 2-16:1, 3-16:1) in the cytoplasm. diacylglycerol acyltransferase (1-18:0, 2-16:1, 3-16:1), lipid particle, encoded by DGA1 [YOR245C].
- triglyceride (1-18:0, 2-16:1, 3-16:1) + H2O => H+ + palmitoleate + diglyceride (1-18:0, 2-16:1) in the cytoplasm. TAG lipase (1-18:0, 2-16:1, 3-16:1), lipid particle, encoded by LDH1 [YBR204C] or TGL4 [YKR089C] or TGL3 [YMR313C] or TGL5 [YOR081C].
- stearoyl-CoA + diglyceride (1-18:0, 2-16:1) => CoA + triglyceride (1-18:0, 2-16:1, 3-18:0) in the cytoplasm. diacylglycerol acyltransferase (1-18:0, 2-16:1, 3-18:0), lipid particle, encoded by DGA1 [YOR245C].
- triglyceride (1-18:0, 2-16:1, 3-18:0) + H2O => H+ + stearate + diglyceride (1-18:0, 2-16:1) in the cytoplasm. TAG lipase (1-18:0, 2-16:1, 3-18:0), lipid particle, encoded by LDH1 [YBR204C] or TGL4 [YKR089C] or TGL3 [YMR313C] or TGL5 [YOR081C].
- oleoyl-CoA + diglyceride (1-18:0, 2-16:1) => CoA + triglyceride (1-18:0, 2-16:1, 3-18:1) in the cytoplasm. diacylglycerol acyltransferase (1-18:0, 2-16:1, 3-18:1), lipid particle, encoded by DGA1 [YOR245C].
- triglyceride (1-18:0, 2-16:1, 3-18:1) + H2O => H+ + oleate + diglyceride (1-18:0, 2-16:1) in the cytoplasm. TAG lipase (1-18:0, 2-16:1, 3-18:1), lipid particle, encoded by LDH1 [YBR204C] or TGL4 [YKR089C] or TGL3 [YMR313C] or TGL5 [YOR081C].
- diglyceride (1-18:0, 2-16:1) + H2O => H+ + palmitoleate + 1-monoglyceride (18:0) in the cytoplasm. DAG lipase (1-18:0, 2-16:1), lipid particle, encoded by TGL3 [YMR313C].
- H2O + 1-monoglyceride (18:0) => H+ + stearate + glycerol in the cytoplasm. MAG lipase (1-18:0), lipid particle, encoded by YJU3 [YKL094W].
- palmitoyl-CoA + diglyceride (1-18:0, 2-18:1) => CoA + triglyceride (1-18:0, 2-18:1, 3-16:0) in the cytoplasm. diacylglycerol acyltransferase (1-18:0, 2-18:1, 3-16:0), lipid particle, encoded by DGA1 [YOR245C].
- triglyceride (1-18:0, 2-18:1, 3-16:0) + H2O => H+ + palmitate + diglyceride (1-18:0, 2-18:1) in the cytoplasm. TAG lipase (1-18:0, 2-18:1, 3-16:0), lipid particle, encoded by LDH1 [YBR204C] or TGL4 [YKR089C] or TGL3 [YMR313C] or TGL5 [YOR081C].
- palmitoleoyl-CoA(4-) + diglyceride (1-18:0, 2-18:1) => CoA + triglyceride (1-18:0, 2-18:1, 3-16:1) in the cytoplasm. diacylglycerol acyltransferase (1-18:0, 2-18:1, 3-16:1), lipid particle, encoded by DGA1 [YOR245C].
- triglyceride (1-18:0, 2-18:1, 3-16:1) + H2O => H+ + palmitoleate + diglyceride (1-18:0, 2-18:1) in the cytoplasm. TAG lipase (1-18:0, 2-18:1, 3-16:1), lipid particle, encoded by LDH1 [YBR204C] or TGL4 [YKR089C] or TGL3 [YMR313C] or TGL5 [YOR081C].
- stearoyl-CoA + diglyceride (1-18:0, 2-18:1) => CoA + triglyceride (1-18:0, 2-18:1, 3-18:0) in the cytoplasm. diacylglycerol acyltransferase (1-18:0, 2-18:1, 3-18:0), lipid particle, encoded by DGA1 [YOR245C].
- triglyceride (1-18:0, 2-18:1, 3-18:0) + H2O => H+ + stearate + diglyceride (1-18:0, 2-18:1) in the cytoplasm. TAG lipase (1-18:0, 2-18:1, 3-18:0), lipid particle, encoded by LDH1 [YBR204C] or TGL4 [YKR089C] or TGL3 [YMR313C] or TGL5 [YOR081C].
- oleoyl-CoA + diglyceride (1-18:0, 2-18:1) => CoA + triglyceride (1-18:0, 2-18:1, 3-18:1) in the cytoplasm. diacylglycerol acyltransferase (1-18:0, 2-18:1, 3-18:1), lipid particle, encoded by DGA1 [YOR245C].
- triglyceride (1-18:0, 2-18:1, 3-18:1) + H2O => H+ + oleate + diglyceride (1-18:0, 2-18:1) in the cytoplasm. TAG lipase (1-18:0, 2-18:1, 3-18:1), lipid particle, encoded by LDH1 [YBR204C] or TGL4 [YKR089C] or TGL3 [YMR313C] or TGL5 [YOR081C].
- diglyceride (1-18:0, 2-18:1) + H2O => H+ + oleate + 1-monoglyceride (18:0) in the cytoplasm. DAG lipase (1-18:0, 2-18:1), lipid particle, encoded by TGL3 [YMR313C].
- palmitoyl-CoA + diglyceride (1-18:1, 2-16:1) => CoA + triglyceride (1-18:1, 2-16:1, 3-16:0) in the cytoplasm. diacylglycerol acyltransferase (1-18:1, 2-16:1, 3-16:0), lipid particle, encoded by DGA1 [YOR245C].
- triglyceride (1-18:1, 2-16:1, 3-16:0) + H2O => H+ + palmitate + diglyceride (1-18:1, 2-16:1) in the cytoplasm. TAG lipase (1-18:1, 2-16:1, 3-16:0), lipid particle, encoded by LDH1 [YBR204C] or TGL4 [YKR089C] or TGL3 [YMR313C] or TGL5 [YOR081C].
- palmitoleoyl-CoA(4-) + diglyceride (1-18:1, 2-16:1) => CoA + triglyceride (1-18:1, 2-16:1, 3-16:1) in the cytoplasm. diacylglycerol acyltransferase (1-18:1, 2-16:1, 3-16:1), lipid particle, encoded by DGA1 [YOR245C].
- triglyceride (1-18:1, 2-16:1, 3-16:1) + H2O => H+ + palmitoleate + diglyceride (1-18:1, 2-16:1) in the cytoplasm. TAG lipase (1-18:1, 2-16:1, 3-16:1), lipid particle, encoded by LDH1 [YBR204C] or TGL4 [YKR089C] or TGL3 [YMR313C] or TGL5 [YOR081C].
- stearoyl-CoA + diglyceride (1-18:1, 2-16:1) => CoA + triglyceride (1-18:1, 2-16:1, 3-18:0) in the cytoplasm. diacylglycerol acyltransferase (1-18:1, 2-16:1, 3-18:0), lipid particle, encoded by DGA1 [YOR245C].
- triglyceride (1-18:1, 2-16:1, 3-18:0) + H2O => H+ + stearate + diglyceride (1-18:1, 2-16:1) in the cytoplasm. TAG lipase (1-18:1, 2-16:1, 3-18:0), lipid particle, encoded by LDH1 [YBR204C] or TGL4 [YKR089C] or TGL3 [YMR313C] or TGL5 [YOR081C].
- oleoyl-CoA + diglyceride (1-18:1, 2-16:1) => CoA + triglyceride (1-18:1, 2-16:1, 3-18:1) in the cytoplasm. diacylglycerol acyltransferase (1-18:1, 2-16:1, 3-18:1), lipid particle, encoded by DGA1 [YOR245C].
- triglyceride (1-18:1, 2-16:1, 3-18:1) + H2O => H+ + oleate + diglyceride (1-18:1, 2-16:1) in the cytoplasm. TAG lipase (1-18:1, 2-16:1, 3-18:1), lipid particle, encoded by LDH1 [YBR204C] or TGL4 [YKR089C] or TGL3 [YMR313C] or TGL5 [YOR081C].
- diglyceride (1-18:1, 2-16:1) + H2O => H+ + palmitoleate + 1-monoglyceride (18:1) in the cytoplasm. DAG lipase (1-18:1, 2-16:1), lipid particle, encoded by TGL3 [YMR313C].
- H2O + 1-monoglyceride (18:1) => H+ + oleate + glycerol in the cytoplasm. MAG lipase (1-18:1), lipid particle, encoded by YJU3 [YKL094W].
- palmitoyl-CoA + diglyceride (1-18:1, 2-18:1) => CoA + triglyceride (1-18:1, 2-18:1, 3-16:0) in the cytoplasm. diacylglycerol acyltransferase (1-18:1, 2-18:1, 3-16:0), lipid particle, encoded by DGA1 [YOR245C].
- triglyceride (1-18:1, 2-18:1, 3-16:0) + H2O => H+ + palmitate + diglyceride (1-18:1, 2-18:1) in the cytoplasm. TAG lipase (1-18:1, 2-18:1, 3-16:0), lipid particle, encoded by LDH1 [YBR204C] or TGL4 [YKR089C] or TGL3 [YMR313C] or TGL5 [YOR081C].
- palmitoleoyl-CoA(4-) + diglyceride (1-18:1, 2-18:1) => CoA + triglyceride (1-18:1, 2-18:1, 3-16:1) in the cytoplasm. diacylglycerol acyltransferase (1-18:1, 2-18:1, 3-16:1), lipid particle, encoded by DGA1 [YOR245C].
- triglyceride (1-18:1, 2-18:1, 3-16:1) + H2O => H+ + palmitoleate + diglyceride (1-18:1, 2-18:1) in the cytoplasm. TAG lipase (1-18:1, 2-18:1, 3-16:1), lipid particle, encoded by LDH1 [YBR204C] or TGL4 [YKR089C] or TGL3 [YMR313C] or TGL5 [YOR081C].
- stearoyl-CoA + diglyceride (1-18:1, 2-18:1) => CoA + triglyceride (1-18:1, 2-18:1, 3-18:0) in the cytoplasm. diacylglycerol acyltransferase (1-18:1, 2-18:1, 3-18:0), lipid particle, encoded by DGA1 [YOR245C].
- triglyceride (1-18:1, 2-18:1, 3-18:0) + H2O => H+ + stearate + diglyceride (1-18:1, 2-18:1) in the cytoplasm. TAG lipase (1-18:1, 2-18:1, 3-18:0), lipid particle, encoded by LDH1 [YBR204C] or TGL4 [YKR089C] or TGL3 [YMR313C] or TGL5 [YOR081C].
- oleoyl-CoA + diglyceride (1-18:1, 2-18:1) => CoA + triglyceride (1-18:1, 2-18:1, 3-18:1) in the cytoplasm. diacylglycerol acyltransferase (1-18:1, 2-18:1, 3-18:1), lipid particle, encoded by DGA1 [YOR245C].
- triglyceride (1-18:1, 2-18:1, 3-18:1) + H2O => H+ + oleate + diglyceride (1-18:1, 2-18:1) in the cytoplasm. TAG lipase (1-18:1, 2-18:1, 3-18:1), lipid particle, encoded by LDH1 [YBR204C] or TGL4 [YKR089C] or TGL3 [YMR313C] or TGL5 [YOR081C].
- diglyceride (1-18:1, 2-18:1) + H2O => H+ + oleate + 1-monoglyceride (18:1) in the cytoplasm. DAG lipase (1-18:1, 2-18:1), lipid particle, encoded by TGL3 [YMR313C].
- H2O + 1,2-diacylglycerol 3-diphosphate (1-16:0, 2-16:1) => phosphatidate (1-16:0, 2-16:1) + phosphate + 2 H+ in the cytoplasm. DGPP phosphatase (1-16:0, 2-16:1), vacuolar membrane, encoded by DPP1 [YDR284C]. model.S(1658,1898) curated (PR #222)
- phosphatidate (1-16:0, 2-16:1) + H+ + ATP <=> ADP + 1,2-diacylglycerol 3-diphosphate (1-16:0, 2-16:1) in the cytoplasm. PA kinase (1-16:0, 2-16:1), vacuolar membrane, no gene assigned. model.S(1658,2942) curated (PR #222)
- H2O + 1,2-diacylglycerol 3-diphosphate (1-16:1, 2-16:1) => phosphate + phosphatidate (1-16:1, 2-16:1) + 2 H+ in the cytoplasm. DGPP phosphatase (1-16:1, 2-16:1), vacuolar membrane, encoded by DPP1 [YDR284C]. model.S(1658,1899) curated (PR #222)
- phosphatidate (1-16:1, 2-16:1) + H+ + ATP <=> ADP + 1,2-diacylglycerol 3-diphosphate (1-16:1, 2-16:1) in the cytoplasm. PA kinase (1-16:1, 2-16:1), vacuolar membrane, no gene assigned. model.S(1658,2943) curated (PR #222)
- H2O + 1,2-diacylglycerol 3-diphosphate (1-18:0, 2-16:1) => phosphate + phosphatidate (1-18:0, 2-16:1) + 2 H+ in the cytoplasm. DGPP phosphatase (1-18:0, 2-16:1), vacuolar membrane, encoded by DPP1 [YDR284C]. model.S(1658,1900) curated (PR #222)
- phosphatidate (1-18:0, 2-16:1) + H+ + ATP <=> ADP + 1,2-diacylglycerol 3-diphosphate (1-18:0, 2-16:1) in the cytoplasm. PA kinase (1-18:0, 2-16:1), vacuolar membrane, no gene assigned. model.S(1658,2944) curated (PR #222)
- H2O + 1,2-diacylglycerol 3-diphosphate (1-18:1, 2-16:1) => phosphate + phosphatidate (1-18:1, 2-16:1) + 2 H+ in the cytoplasm. DGPP phosphatase (1-18:1, 2-16:1), vacuolar membrane, encoded by DPP1 [YDR284C]. model.S(1658,1901) curated (PR #222)
- phosphatidate (1-18:1, 2-16:1) + H+ + ATP <=> ADP + 1,2-diacylglycerol 3-diphosphate (1-18:1, 2-16:1) in the cytoplasm. PA kinase (1-18:1, 2-16:1), vacuolar membrane, no gene assigned. model.S(1658,2945) curated (PR #222)
- H2O + 1,2-diacylglycerol 3-diphosphate (1-16:0, 2-18:1) => phosphate + phosphatidate (1-16:0, 2-18:1) + 2 H+ in the cytoplasm. DGPP phosphatase (1-16:0, 2-18:1), vacuolar membrane, encoded by DPP1 [YDR284C]. model.S(1658,1902) curated (PR #222)
- phosphatidate (1-16:0, 2-18:1) + H+ + ATP <=> ADP + 1,2-diacylglycerol 3-diphosphate (1-16:0, 2-18:1) in the cytoplasm. PA kinase (1-16:0, 2-18:1), vacuolar membrane, no gene assigned. model.S(1658,2946) curated (PR #222)
- H2O + 1,2-diacylglycerol 3-diphosphate (1-16:1, 2-18:1) => phosphate + phosphatidate (1-16:1, 2-18:1) + 2 H+ in the cytoplasm. DGPP phosphatase (1-16:1, 2-18:1), vacuolar membrane, encoded by DPP1 [YDR284C]. model.S(1658,1903) curated (PR #222)
- phosphatidate (1-16:1, 2-18:1) + H+ + ATP <=> ADP + 1,2-diacylglycerol 3-diphosphate (1-16:1, 2-18:1) in the cytoplasm. PA kinase (1-16:1, 2-18:1), vacuolar membrane, no gene assigned. model.S(1658,2947) curated (PR #222)
- H2O + 1,2-diacylglycerol 3-diphosphate (1-18:0, 2-18:1) => phosphate + phosphatidate (1-18:0, 2-18:1) + 2 H+ in the cytoplasm. DGPP phosphatase (1-18:0, 2-18:1), vacuolar membrane, encoded by DPP1 [YDR284C]. model.S(1658,1904) curated (PR #222)
- phosphatidate (1-18:0, 2-18:1) + H+ + ATP <=> ADP + 1,2-diacylglycerol 3-diphosphate (1-18:0, 2-18:1) in the cytoplasm. PA kinase (1-18:0, 2-18:1), vacuolar membrane, no gene assigned. model.S(1658,2948) curated (PR #222)
- H2O + 1,2-diacylglycerol 3-diphosphate (1-18:1, 2-18:1) => phosphate + phosphatidate (1-18:1, 2-18:1) + 2 H+ in the cytoplasm. DGPP phosphatase (1-18:1, 2-18:1), vacuolar membrane, encoded by DPP1 [YDR284C]. model.S(1658,1905) curated (PR #222)
- phosphatidate (1-18:1, 2-18:1) + H+ + ATP <=> ADP + 1,2-diacylglycerol 3-diphosphate (1-18:1, 2-18:1) in the cytoplasm. PA kinase (1-18:1, 2-18:1), vacuolar membrane, no gene assigned. model.S(1658,2949) curated (PR #222)

Subsystem: Glycerolipid metabolism